Glycine, serine, alanine, and threonine metabolism in Anaerostipes hadrus BPB5
Subsystem of EMBL GEMs Anaerostipes hadrus BPB5, a genome-scale metabolic model of Anaerostipes hadrus BPB5. It holds 3 reactions and 3 genes.
The model file names no subsystems; reactions are grouped by the subsystem or pathway that their identifiers have in BiGG, VMH, KEGG or MetaCyc, so a group may be only a fragment of its pathway.

1. HSDx, EC 1.1.1.3
   L-Homoserine + NAD+ <=> L-Aspartate 4-semialdehyde + H+ + NADH  (cytosol)
   Genes: RBI15_RS12140

2. L-allo-Threonine Aldolase (THRA2i), EC 4.1.2.5
   L-Allo-threonine => Acetaldehyde + Glycine  (cytosol)
   Genes: glyA

3. Threonine aldolase (THRAi), EC 4.1.2.5
   L-Threonine => Acetaldehyde + Glycine  (cytosol)
   Genes: glyA or WP_077326896.1

Genes: RBI15_RS12140, glyA, WP_077326896.1